Metabolic pathways - Listeria monocytogenes F2365 (serotype 4b) (part 1 of 6)
KEGG pathway lmf01100
Organism: Listeria monocytogenes F2365 (serotype 4b) (Prokaryotes > Bacteria > Bacilli > Listeria)
The steps and any description are KEGG's general ones. This genome's genes are matched to them by orthology.
Class: Pathway map

## Fatty acid biosynthesis, elongation (module M00083, complete in this genome)
1) Acetyl-[acyl-carrier protein] + Malonyl-[acyl-carrier protein] <=> Acetoacetyl-[acp]. Acetyl-[acyl-carrier protein] + Malonyl-[acyl-carrier protein] <=> Acetoacetyl-[acp] + CO2 + Acyl-carrier protein (R04355, EC 2.3.1.179). Catalysed by 3-oxoacyl-[acyl-carrier-protein] synthase II: fabF (LMOf2365_2234).
2) Acetoacetyl-[acp] <=> (3R)-3-Hydroxybutanoyl-[acyl-carrier protein]. (3R)-3-Hydroxybutanoyl-[acyl-carrier protein] + NADP+ <=> Acetoacetyl-[acp] + NADPH + H+ (R04533, EC 1.1.1.100). Catalysed by 3-oxoacyl-[acyl-carrier protein] reductase: LMOf2365_1413, fabG (LMOf2365_1835), LMOf2365_2806.
3) (3R)-3-Hydroxybutanoyl-[acyl-carrier protein] <=> But-2-enoyl-[acyl-carrier protein]. (3R)-3-Hydroxybutanoyl-[acyl-carrier protein] <=> But-2-enoyl-[acyl-carrier protein] + H2O (R04428, EC 4.2.1.59). Catalysed by 3-hydroxyacyl-[acyl-carrier-protein] dehydratase: fabZ (LMOf2365_2497).
4) But-2-enoyl-[acyl-carrier protein] <=> Butyryl-[acp]. Butyryl-[acp] + NAD+ <=> But-2-enoyl-[acyl-carrier protein] + NADH + H+ (R04429, EC 1.3.1.9). Catalysed by enoyl-[acyl-carrier protein] reductase I: fabI (LMOf2365_0990); enoyl-[acyl-carrier protein] reductase II: LMOf2365_0830. Alternatively: Butyryl-[acp] + NADP+ <=> But-2-enoyl-[acyl-carrier protein] + NADPH + H+ (R04430, EC 1.3.1.10, 1.3.1.104). Catalysed by enoyl-[acyl-carrier protein] reductase I: fabI; enoyl-[acyl-carrier protein] reductase III: LMOf2365_1712.
5) Butyryl-[acp] + Malonyl-[acyl-carrier protein] <=> 3-Oxohexanoyl-[acp]. Butyryl-[acp] + Malonyl-[acyl-carrier protein] <=> 3-Oxohexanoyl-[acp] + CO2 + Acyl-carrier protein (R04952, EC 2.3.1.179). Catalysed by 3-oxoacyl-[acyl-carrier-protein] synthase II: fabF.
6) 3-Oxohexanoyl-[acp] <=> (3R)-3-Hydroxyhexanoyl-[acyl-carrier protein]. (3R)-3-Hydroxyhexanoyl-[acyl-carrier protein] + NADP+ <=> 3-Oxohexanoyl-[acp] + NADPH + H+ (R04953, EC 1.1.1.100). Catalysed by 3-oxoacyl-[acyl-carrier protein] reductase: LMOf2365_1413, fabG, LMOf2365_2806.
7) (3R)-3-Hydroxyhexanoyl-[acyl-carrier protein] <=> trans-Hex-2-enoyl-[acp]. (3R)-3-Hydroxyhexanoyl-[acyl-carrier protein] <=> trans-Hex-2-enoyl-[acp] + H2O (R04954, EC 4.2.1.59). Catalysed by 3-hydroxyacyl-[acyl-carrier-protein] dehydratase: fabZ.
8) trans-Hex-2-enoyl-[acp] <=> Hexanoyl-[acp]. Hexanoyl-[acp] + NAD+ <=> trans-Hex-2-enoyl-[acp] + NADH + H+ (R04955, EC 1.3.1.9). Catalysed by enoyl-[acyl-carrier protein] reductase I: fabI; enoyl-[acyl-carrier protein] reductase II: LMOf2365_0830. Alternatively: Hexanoyl-[acp] + NADP+ <=> trans-Hex-2-enoyl-[acp] + NADPH + H+ (R04956, EC 1.3.1.10, 1.3.1.104). Catalysed by enoyl-[acyl-carrier protein] reductase I: fabI; enoyl-[acyl-carrier protein] reductase III: LMOf2365_1712.
9) Hexanoyl-[acp] + Malonyl-[acyl-carrier protein] <=> 3-Oxooctanoyl-[acp]. Hexanoyl-[acp] + Malonyl-[acyl-carrier protein] <=> 3-Oxooctanoyl-[acp] + CO2 + Acyl-carrier protein (R04957, EC 2.3.1.179). Catalysed by 3-oxoacyl-[acyl-carrier-protein] synthase II: fabF.
10) 3-Oxooctanoyl-[acp] <=> (3R)-3-Hydroxyoctanoyl-[acyl-carrier protein]. (3R)-3-Hydroxyoctanoyl-[acyl-carrier protein] + NADP+ <=> 3-Oxooctanoyl-[acp] + NADPH + H+ (R04536, EC 1.1.1.100). Catalysed by 3-oxoacyl-[acyl-carrier protein] reductase: LMOf2365_1413, fabG, LMOf2365_2806.
11) (3R)-3-Hydroxyoctanoyl-[acyl-carrier protein] <=> trans-Oct-2-enoyl-[acp]. (3R)-3-Hydroxyoctanoyl-[acyl-carrier protein] <=> trans-Oct-2-enoyl-[acp] + H2O (R04537, EC 4.2.1.59). Catalysed by 3-hydroxyacyl-[acyl-carrier-protein] dehydratase: fabZ.
12) trans-Oct-2-enoyl-[acp] <=> Octanoyl-[acp]. Octanoyl-[acp] + NAD+ <=> trans-Oct-2-enoyl-[acp] + NADH + H+ (R04958, EC 1.3.1.9). Catalysed by enoyl-[acyl-carrier protein] reductase I: fabI; enoyl-[acyl-carrier protein] reductase II: LMOf2365_0830. Alternatively: Octanoyl-[acp] + NADP+ <=> trans-Oct-2-enoyl-[acp] + NADPH + H+ (R04959, EC 1.3.1.10, 1.3.1.104). Catalysed by enoyl-[acyl-carrier protein] reductase I: fabI; enoyl-[acyl-carrier protein] reductase III: LMOf2365_1712.
13) Octanoyl-[acp] + Malonyl-[acyl-carrier protein] <=> 3-Oxodecanoyl-[acp]. Octanoyl-[acp] + Malonyl-[acyl-carrier protein] <=> 3-Oxodecanoyl-[acp] + CO2 + Acyl-carrier protein (R04960, EC 2.3.1.179). Catalysed by 3-oxoacyl-[acyl-carrier-protein] synthase II: fabF.
14) 3-Oxodecanoyl-[acp] <=> (3R)-3-Hydroxydecanoyl-[acyl-carrier protein]. (3R)-3-Hydroxydecanoyl-[acyl-carrier protein] + NADP+ <=> 3-Oxodecanoyl-[acp] + NADPH (R04534, EC 1.1.1.100). Catalysed by 3-oxoacyl-[acyl-carrier protein] reductase: LMOf2365_1413, fabG, LMOf2365_2806.
15) (3R)-3-Hydroxydecanoyl-[acyl-carrier protein] <=> trans-Dec-2-enoyl-[acp]. (3R)-3-Hydroxydecanoyl-[acyl-carrier protein] <=> trans-Dec-2-enoyl-[acp] + H2O (R04535, EC 4.2.1.59). Catalysed by 3-hydroxyacyl-[acyl-carrier-protein] dehydratase: fabZ.
16) trans-Dec-2-enoyl-[acp] <=> Decanoyl-[acp]. Decanoyl-[acp] + NAD+ <=> trans-Dec-2-enoyl-[acp] + NADH + H+ (R04961, EC 1.3.1.9). Catalysed by enoyl-[acyl-carrier protein] reductase I: fabI; enoyl-[acyl-carrier protein] reductase II: LMOf2365_0830. Alternatively: Decanoyl-[acp] + NADP+ <=> trans-Dec-2-enoyl-[acp] + NADPH + H+ (R04962, EC 1.3.1.10, 1.3.1.104). Catalysed by enoyl-[acyl-carrier protein] reductase I: fabI; enoyl-[acyl-carrier protein] reductase III: LMOf2365_1712.
17) Decanoyl-[acp] + Malonyl-[acyl-carrier protein] <=> 3-Oxododecanoyl-[acp]. Decanoyl-[acp] + Malonyl-[acyl-carrier protein] <=> 3-Oxododecanoyl-[acp] + CO2 + Acyl-carrier protein (R04963, EC 2.3.1.179). Catalysed by 3-oxoacyl-[acyl-carrier-protein] synthase II: fabF.
18) 3-Oxododecanoyl-[acp] <=> (3R)-3-Hydroxydodecanoyl-[acyl-carrier protein]. (3R)-3-Hydroxydodecanoyl-[acyl-carrier protein] + NADP+ <=> 3-Oxododecanoyl-[acp] + NADPH + H+ (R04964, EC 1.1.1.100). Catalysed by 3-oxoacyl-[acyl-carrier protein] reductase: LMOf2365_1413, fabG, LMOf2365_2806.
19) (3R)-3-Hydroxydodecanoyl-[acyl-carrier protein] <=> trans-Dodec-2-enoyl-[acp]. (3R)-3-Hydroxydodecanoyl-[acyl-carrier protein] <=> trans-Dodec-2-enoyl-[acp] + H2O (R04965, EC 4.2.1.59). Catalysed by 3-hydroxyacyl-[acyl-carrier-protein] dehydratase: fabZ.
20) trans-Dodec-2-enoyl-[acp] <=> Dodecanoyl-[acyl-carrier protein]. Dodecanoyl-[acyl-carrier protein] + NAD+ <=> trans-Dodec-2-enoyl-[acp] + NADH + H+ (R04724, EC 1.3.1.9). Catalysed by enoyl-[acyl-carrier protein] reductase I: fabI; enoyl-[acyl-carrier protein] reductase II: LMOf2365_0830. Alternatively: Dodecanoyl-[acyl-carrier protein] + NADP+ <=> trans-Dodec-2-enoyl-[acp] + NADPH + H+ (R04725, EC 1.3.1.10, 1.3.1.104). Catalysed by enoyl-[acyl-carrier protein] reductase I: fabI; enoyl-[acyl-carrier protein] reductase III: LMOf2365_1712.
21) Dodecanoyl-[acyl-carrier protein] + Malonyl-[acyl-carrier protein] <=> 3-Oxotetradecanoyl-[acp]. Dodecanoyl-[acyl-carrier protein] + Malonyl-[acyl-carrier protein] <=> 3-Oxotetradecanoyl-[acp] + CO2 + Acyl-carrier protein (R04726, EC 2.3.1.179). Catalysed by 3-oxoacyl-[acyl-carrier-protein] synthase II: fabF.
22) 3-Oxotetradecanoyl-[acp] <=> (3R)-3-Hydroxytetradecanoyl-[acyl-carrier protein]. (3R)-3-Hydroxytetradecanoyl-[acyl-carrier protein] + NADP+ <=> 3-Oxotetradecanoyl-[acp] + NADPH + H+ (R04566, EC 1.1.1.100). Catalysed by 3-oxoacyl-[acyl-carrier protein] reductase: LMOf2365_1413, fabG, LMOf2365_2806.
23) (3R)-3-Hydroxytetradecanoyl-[acyl-carrier protein] <=> trans-Tetradec-2-enoyl-[acp]. (3R)-3-Hydroxytetradecanoyl-[acyl-carrier protein] <=> trans-Tetradec-2-enoyl-[acp] + H2O (R04568, EC 4.2.1.59). Catalysed by 3-hydroxyacyl-[acyl-carrier-protein] dehydratase: fabZ.
24) trans-Tetradec-2-enoyl-[acp] <=> Tetradecanoyl-[acp]. Tetradecanoyl-[acp] + NAD+ <=> trans-Tetradec-2-enoyl-[acp] + NADH + H+ (R04966, EC 1.3.1.9). Catalysed by enoyl-[acyl-carrier protein] reductase I: fabI; enoyl-[acyl-carrier protein] reductase II: LMOf2365_0830. Alternatively: Tetradecanoyl-[acp] + NADP+ <=> trans-Tetradec-2-enoyl-[acp] + NADPH + H+ (R04967, EC 1.3.1.10, 1.3.1.104). Catalysed by enoyl-[acyl-carrier protein] reductase I: fabI; enoyl-[acyl-carrier protein] reductase III: LMOf2365_1712.
25) Tetradecanoyl-[acp] + Malonyl-[acyl-carrier protein] <=> 3-Oxohexadecanoyl-[acp]. Tetradecanoyl-[acp] + Malonyl-[acyl-carrier protein] <=> 3-Oxohexadecanoyl-[acp] + CO2 + Acyl-carrier protein (R04968, EC 2.3.1.179). Catalysed by 3-oxoacyl-[acyl-carrier-protein] synthase II: fabF.
26) 3-Oxohexadecanoyl-[acp] <=> (3R)-3-Hydroxypalmitoyl-[acyl-carrier protein]. (3R)-3-Hydroxypalmitoyl-[acyl-carrier protein] + NADP+ <=> 3-Oxohexadecanoyl-[acp] + NADPH + H+ (R04543, EC 1.1.1.100). Catalysed by 3-oxoacyl-[acyl-carrier protein] reductase: LMOf2365_1413, fabG, LMOf2365_2806.
27) (3R)-3-Hydroxypalmitoyl-[acyl-carrier protein] <=> trans-Hexadec-2-enoyl-[acp]. (3R)-3-Hydroxypalmitoyl-[acyl-carrier protein] <=> trans-Hexadec-2-enoyl-[acp] + H2O (R04544, EC 4.2.1.59). Catalysed by 3-hydroxyacyl-[acyl-carrier-protein] dehydratase: fabZ.
28) trans-Hexadec-2-enoyl-[acp] <=> Hexadecanoyl-[acp]. Hexadecanoyl-[acp] + NAD+ <=> trans-Hexadec-2-enoyl-[acp] + NADH + H+ (R04969, EC 1.3.1.9). Catalysed by enoyl-[acyl-carrier protein] reductase I: fabI; enoyl-[acyl-carrier protein] reductase II: LMOf2365_0830. Alternatively: Hexadecanoyl-[acp] + NADP+ <=> trans-Hexadec-2-enoyl-[acp] + NADPH + H+ (R04970, EC 1.3.1.10, 1.3.1.104). Catalysed by enoyl-[acyl-carrier protein] reductase I: fabI; enoyl-[acyl-carrier protein] reductase III: LMOf2365_1712.

## Cobalamin biosynthesis, anaerobic, uroporphyrinogen III => sirohydrochlorin => cobyrinate a,c-diamide (module M00924, complete in this genome)
1) Uroporphyrinogen III <=> Precorrin 2. 2 S-Adenosyl-L-methionine + Uroporphyrinogen III <=> 2 S-Adenosyl-L-homocysteine + Precorrin 2 (R03194, EC 2.1.1.107). Catalysed by uroporphyrinogen III methyltransferase / synthase: LMOf2365_1210.
2) Precorrin 2 <=> Sirohydrochlorin. Precorrin 2 + NAD+ <=> Sirohydrochlorin + NADH + H+ (R03947, EC 1.3.1.76). Catalysed by precorrin-2 dehydrogenase: LMOf2365_1148.
3) Sirohydrochlorin <=> Cobalt-sirohydrochlorin. Sirohydrochlorin + Cobalt ion <=> Cobalt-sirohydrochlorin + 2 H+ (R05807, EC 4.99.1.3). Catalysed by sirohydrochlorin cobaltochelatase: cbiK (LMOf2365_1211).
4) Cobalt-sirohydrochlorin <=> Cobalt-factor III. Cobalt-sirohydrochlorin + S-Adenosyl-L-methionine <=> Cobalt-factor III + S-Adenosyl-L-homocysteine (R05808, EC 2.1.1.151). Catalysed by precorrin-2/cobalt-factor-2 C20-methyltransferase: cobI (LMOf2365_1212).
5) Cobalt-factor III <=> Cobalt-precorrin 4. S-Adenosyl-L-methionine + Cobalt-factor III + Reduced acceptor <=> S-Adenosyl-L-homocysteine + Cobalt-precorrin 4 + Acceptor (R11580, EC 2.1.1.272). Catalysed by precorrin-3B C17-methyltransferase / cobalt-factor III methyltransferase: cobJ (LMOf2365_1208).
6) Cobalt-precorrin 4 <=> Cobalt-precorrin 5A. Cobalt-precorrin 4 + S-Adenosyl-L-methionine <=> Cobalt-precorrin 5A + S-Adenosyl-L-homocysteine (R05810, EC 2.1.1.271). Catalysed by precorrin-4/cobalt-precorrin-4 C11-methyltransferase: cobM (LMOf2365_1206).
7) Cobalt-precorrin 5A <=> Cobalt-precorrin 5B. Cobalt-precorrin 5A + H2O <=> Cobalt-precorrin 5B + Acetaldehyde (R07772, EC 3.7.1.12). Catalysed by cobalt-precorrin 5A hydrolase: cbiG (LMOf2365_1207).
8) Cobalt-precorrin 5B <=> Cobalt-precorrin 6. Cobalt-precorrin 5B + S-Adenosyl-L-methionine <=> Cobalt-precorrin 6 + S-Adenosyl-L-homocysteine (R07773, EC 2.1.1.195). Catalysed by cobalt-precorrin-5B (C1)-methyltransferase: cbiD (LMOf2365_1203).
9) Cobalt-precorrin 6 <=> Cobalt-dihydro-precorrin 6. Cobalt-precorrin 6 + NADH + H+ <=> Cobalt-dihydro-precorrin 6 + NAD+ (R05812, EC 1.3.1.106). Catalysed by precorrin-6A/cobalt-precorrin-6A reductase: cobK (LMOf2365_1209).
10) Cobalt-dihydro-precorrin 6 <=> Cobalt-precorrin 7. Cobalt-dihydro-precorrin 6 + S-Adenosyl-L-methionine <=> Cobalt-precorrin 7 + S-Adenosyl-L-homocysteine + CO2 (R07774, EC 2.1.1.196). Catalysed by cobalt-precorrin-6B (C15)-methyltransferase: cbiT (LMOf2365_1205).
11) Cobalt-precorrin 7 <=> Cobalt-precorrin 8. Cobalt-precorrin 7 + S-Adenosyl-L-methionine <=> Cobalt-precorrin 8 + S-Adenosyl-L-homocysteine (R07775, EC 2.1.1.289). Catalysed by cobalt-precorrin-7 (C5)-methyltransferase: cbiE (LMOf2365_1204).
12) Cobalt-precorrin 8 <=> Cobyrinate (R05814, EC 5.4.99.60). Catalysed by precorrin-8X/cobalt-precorrin-8 methylmutase: cobH (LMOf2365_1202).
13) Cobyrinate <=> Cob(II)yrinate a,c diamide. Cobyrinate + 2 L-Glutamine + 2 ATP + 2 H2O <=> Cob(II)yrinate a,c diamide + 2 L-Glutamate + 2 ADP + 2 Orthophosphate (R05815, EC 6.3.5.11). Catalysed by cobyrinic acid a,c-diamide synthase: cobB (LMOf2365_1200).

## Tetrahydrofolate biosynthesis, GTP => THF (module M00126, complete in this genome)
1) GTP <=> Formamidopyrimidine nucleoside triphosphate. GTP + H2O <=> Formamidopyrimidine nucleoside triphosphate (R00428, EC 3.5.4.16). Catalysed by GTP cyclohydrolase IA: folE (LMOf2365_1962).
2) Formamidopyrimidine nucleoside triphosphate <=> 2,5-Diaminopyrimidine nucleoside triphosphate. Formamidopyrimidine nucleoside triphosphate + H2O <=> 2,5-Diaminopyrimidine nucleoside triphosphate + Formate (R05046, EC 3.5.4.16). Catalysed by GTP cyclohydrolase IA: folE.
3) 2,5-Diaminopyrimidine nucleoside triphosphate <=> 2,5-Diamino-6-(5'-triphosphoryl-3',4'-trihydroxy-2'-oxopentyl)-amino-4-oxopyrimidine (R05048, EC 3.5.4.16). Catalysed by GTP cyclohydrolase IA: folE.
4) 2,5-Diamino-6-(5'-triphosphoryl-3',4'-trihydroxy-2'-oxopentyl)-amino-4-oxopyrimidine <=> 7,8-Dihydroneopterin 3'-triphosphate. 7,8-Dihydroneopterin 3'-triphosphate + H2O <=> 2,5-Diamino-6-(5'-triphosphoryl-3',4'-trihydroxy-2'-oxopentyl)-amino-4-oxopyrimidine (R04639, EC 3.5.4.16). Catalysed by GTP cyclohydrolase IA: folE.
5) 7,8-Dihydroneopterin 3'-triphosphate <=> Dihydroneopterin phosphate. 7,8-Dihydroneopterin 3'-triphosphate + H2O <=> Dihydroneopterin phosphate + Diphosphate (R04638, EC 3.6.1.67). Catalysed by dihydroneopterin triphosphate diphosphatase: LMOf2365_2679.
6) Dihydroneopterin phosphate <=> 7,8-Dihydroneopterin. Reaction R04621. No gene is listed for this step.
7) 7,8-Dihydroneopterin <=> 6-(Hydroxymethyl)-7,8-dihydropterin. 7,8-Dihydroneopterin <=> Glycolaldehyde + 6-(Hydroxymethyl)-7,8-dihydropterin (R03504, EC 4.1.2.25). Catalysed by 7,8-dihydroneopterin aldolase/epimerase/oxygenase: folB (LMOf2365_0237).
8) 6-(Hydroxymethyl)-7,8-dihydropterin <=> 6-Hydroxymethyl-7,8-dihydropterin diphosphate. ATP + 6-(Hydroxymethyl)-7,8-dihydropterin <=> AMP + 6-Hydroxymethyl-7,8-dihydropterin diphosphate (R03503, EC 2.7.6.3). Catalysed by 2-amino-4-hydroxy-6-hydroxymethyldihydropteridine diphosphokinase: folK (LMOf2365_0238).
9) From the product of step 7: 6-(Hydroxymethyl)-7,8-dihydropterin <=> Dihydropteroate. 6-(Hydroxymethyl)-7,8-dihydropterin + 4-Aminobenzoate <=> Dihydropteroate + H2O (R03066, EC 2.5.1.15). Catalysed by dihydropteroate synthase: folP (LMOf2365_0236).
10) From the product of step 8: 6-Hydroxymethyl-7,8-dihydropterin diphosphate <=> Dihydropteroate. 6-Hydroxymethyl-7,8-dihydropterin diphosphate + 4-Aminobenzoate <=> Diphosphate + Dihydropteroate (R03067, EC 2.5.1.15). Catalysed by dihydropteroate synthase: folP.
11) Dihydropteroate <=> Dihydrofolate. ATP + Dihydropteroate + L-Glutamate <=> ADP + Orthophosphate + Dihydrofolate (R02237, EC 6.3.2.12, 6.3.2.17). Catalysed by dihydrofolate synthase / folylpolyglutamate synthase: folC (LMOf2365_1572).
12) Dihydrofolate <=> Tetrahydrofolate. Tetrahydrofolate + NAD+ <=> Dihydrofolate + NADH + H+ (R00936, EC 1.5.1.3). Catalysed by dihydrofolate reductase: folA (LMOf2365_1903). Alternatively: Tetrahydrofolate + NADP+ <=> Dihydrofolate + NADPH + H+ (R00939, EC 1.5.1.3). Catalysed by dihydrofolate reductase: folA.

## Pentose phosphate pathway (Pentose phosphate cycle) (module M00004, complete in this genome)
1) beta-D-Glucose 6-phosphate <=> D-Glucono-1,5-lactone 6-phosphate. beta-D-Glucose 6-phosphate + NADP+ <=> D-Glucono-1,5-lactone 6-phosphate + NADPH + H+ (R02736, EC 1.1.1.363, 1.1.1.49). Catalysed by glucose-6-phosphate 1-dehydrogenase: zwf (LMOf2365_2002). Alternatively: beta-D-Glucose 6-phosphate + NAD+ <=> D-Glucono-1,5-lactone 6-phosphate + NADH + H+ (R10907, EC 1.1.1.363). Catalysed by glucose-6-phosphate 1-dehydrogenase: zwf.
2) D-Glucono-1,5-lactone 6-phosphate <=> 6-Phospho-D-gluconate. D-Glucono-1,5-lactone 6-phosphate + H2O <=> 6-Phospho-D-gluconate (R02035, EC 3.1.1.31). Catalysed by 6-phosphogluconolactonase: LMOf2365_0587.
3) 6-Phospho-D-gluconate <=> D-Ribulose 5-phosphate. 6-Phospho-D-gluconate + NADP+ <=> D-Ribulose 5-phosphate + CO2 + NADPH + H+ (R01528, EC 1.1.1.44). Catalysed by 6-phosphogluconate dehydrogenase: gnd (LMOf2365_1395). Alternatively: 6-Phospho-D-gluconate + NAD+ <=> D-Ribulose 5-phosphate + CO2 + NADH + H+ (R10221, EC 1.1.1.343). Catalysed by 6-phosphogluconate dehydrogenase: gnd.
4) D-Ribulose 5-phosphate <=> D-Xylulose 5-phosphate (R01529, EC 5.1.3.1). Catalysed by ribulose-phosphate 3-epimerase: LMOf2365_0528, rpe-1 (LMOf2365_0534), rpe-2 (LMOf2365_1846), rpe-3 (LMOf2365_2639), LMOf2365_2641.
5) From the product of step 3: D-Ribulose 5-phosphate <=> D-Ribose 5-phosphate. D-Ribose 5-phosphate <=> D-Ribulose 5-phosphate (R01056, EC 5.3.1.6). Catalysed by ribose 5-phosphate isomerase A: rpiA (LMOf2365_0996); ribose 5-phosphate isomerase B: rpiB-1 (LMOf2365_0365), rpiB-2 (LMOf2365_0527), rpiB-3 (LMOf2365_2642), rpiB-4 (LMOf2365_2654).
6) D-Ribose 5-phosphate + D-Xylulose 5-phosphate <=> Sedoheptulose 7-phosphate + D-Glyceraldehyde 3-phosphate. Sedoheptulose 7-phosphate + D-Glyceraldehyde 3-phosphate <=> D-Ribose 5-phosphate + D-Xylulose 5-phosphate (R01641, EC 2.2.1.1). Catalysed by transketolase: tkt-1 (LMOf2365_0362), LMOf2365_1053, LMOf2365_1054, tkt-2 (LMOf2365_1323), tkt-3 (LMOf2365_2640).
7) Sedoheptulose 7-phosphate + D-Glyceraldehyde 3-phosphate <=> D-Erythrose 4-phosphate + D-Fructose 6-phosphate (R08575, EC 2.2.1.2). Catalysed by transaldolase: LMOf2365_0363, LMOf2365_2730.
8) D-Erythrose 4-phosphate + D-Xylulose 5-phosphate <=> D-Fructose 6-phosphate + D-Glyceraldehyde 3-phosphate. D-Fructose 6-phosphate + D-Glyceraldehyde 3-phosphate <=> D-Erythrose 4-phosphate + D-Xylulose 5-phosphate (R01067, EC 2.2.1.1). Catalysed by transketolase: tkt-1, LMOf2365_1053, LMOf2365_1054, tkt-2, tkt-3.
9) D-Fructose 6-phosphate <=> alpha-D-Glucose 6-phosphate. alpha-D-Glucose 6-phosphate <=> D-Fructose 6-phosphate (R13199, EC 5.3.1.9). Catalysed by glucose-6-phosphate isomerase: pgi (LMOf2365_2338).
10) alpha-D-Glucose 6-phosphate <=> beta-D-Glucose 6-phosphate (R02739, EC 5.3.1.9). Catalysed by glucose-6-phosphate isomerase: pgi.

## Valine/isoleucine biosynthesis, pyruvate => valine / 2-oxobutanoate => isoleucine (module M00019, complete in this genome)
1) Pyruvate <=> (S)-2-Acetolactate. (S)-2-Acetolactate + CO2 <=> 2 Pyruvate (R00226, EC 2.2.1.6). Catalysed by acetolactate synthase I/II/III large subunit: ilvB (LMOf2365_2007), alsS (LMOf2365_2030); acetolactate synthase I/III small subunit: ilvN (LMOf2365_2008).
2) (S)-2-Acetolactate <=> 3-Hydroxy-3-methyl-2-oxobutanoic acid (R05071, EC 1.1.1.86). Catalysed by ketol-acid reductoisomerase: ilvC (LMOf2365_2009).
3) 3-Hydroxy-3-methyl-2-oxobutanoic acid => (R)-2,3-Dihydroxy-3-methylbutanoate. (R)-2,3-Dihydroxy-3-methylbutanoate + NADP+ <=> 3-Hydroxy-3-methyl-2-oxobutanoic acid + NADPH + H+ (R04440, EC 1.1.1.86). Catalysed by ketol-acid reductoisomerase: ilvC.
  Alternative to steps 2-3: (S)-2-Acetolactate => (R)-2,3-Dihydroxy-3-methylbutanoate. (R)-2,3-Dihydroxy-3-methylbutanoate + NADP+ <=> (S)-2-Acetolactate + NADPH + H+ (R04439, EC 1.1.1.86). Catalysed by ketol-acid reductoisomerase: ilvC.
4) (R)-2,3-Dihydroxy-3-methylbutanoate <=> 3-Methyl-2-oxobutanoic acid. (R)-2,3-Dihydroxy-3-methylbutanoate <=> 3-Methyl-2-oxobutanoic acid + H2O (R04441, EC 4.2.1.9). Catalysed by dihydroxy-acid dehydratase: ilvD (LMOf2365_2006).
5) 3-Methyl-2-oxobutanoic acid <=> L-Valine. L-Valine + 2-Oxoglutarate <=> 3-Methyl-2-oxobutanoic acid + L-Glutamate (R01214, EC 2.6.1.42). Catalysed by branched-chain amino acid aminotransferase: ilvE (LMOf2365_0999).
6) New starting compound: 2-Oxobutanoate <=> (S)-2-Aceto-2-hydroxybutanoate. Pyruvate + 2-Oxobutanoate <=> (S)-2-Aceto-2-hydroxybutanoate + CO2 (R08648, EC 2.2.1.6). Catalysed by acetolactate synthase I/II/III large subunit: ilvB, alsS; acetolactate synthase I/III small subunit: ilvN.
7) (S)-2-Aceto-2-hydroxybutanoate <=> (R)-3-Hydroxy-3-methyl-2-oxopentanoate (R05069, EC 1.1.1.86). Catalysed by ketol-acid reductoisomerase: ilvC.
8) (R)-3-Hydroxy-3-methyl-2-oxopentanoate => (R)-2,3-Dihydroxy-3-methylpentanoate. (R)-2,3-Dihydroxy-3-methylpentanoate + NADP+ <=> (R)-3-Hydroxy-3-methyl-2-oxopentanoate + NADPH + H+ (R05068, EC 1.1.1.86). Catalysed by ketol-acid reductoisomerase: ilvC.
9) (R)-2,3-Dihydroxy-3-methylpentanoate <=> (S)-3-Methyl-2-oxopentanoic acid. (R)-2,3-Dihydroxy-3-methylpentanoate <=> (S)-3-Methyl-2-oxopentanoic acid + H2O (R05070, EC 4.2.1.9). Catalysed by dihydroxy-acid dehydratase: ilvD.
10) (S)-3-Methyl-2-oxopentanoic acid <=> L-Isoleucine. L-Isoleucine + 2-Oxoglutarate <=> (S)-3-Methyl-2-oxopentanoic acid + L-Glutamate (R02199, EC 2.6.1.42). Catalysed by branched-chain amino acid aminotransferase: ilvE.

## De novo purine biosynthesis, PRPP + glutamine => IMP (module M00048, complete in this genome)
1) 5-Phospho-alpha-D-ribose 1-diphosphate + L-Glutamine <=> 5-Phosphoribosylamine. 5-Phosphoribosylamine + Diphosphate + L-Glutamate <=> L-Glutamine + 5-Phospho-alpha-D-ribose 1-diphosphate + H2O (R01072, EC 2.4.2.14). Catalysed by amidophosphoribosyltransferase: purF (LMOf2365_1793).
2) 5-Phosphoribosylamine <=> 5'-Phosphoribosylglycinamide. ATP + 5-Phosphoribosylamine + Glycine <=> ADP + Orthophosphate + 5'-Phosphoribosylglycinamide (R04144, EC 6.3.4.13). Catalysed by phosphoribosylamine---glycine ligase: purD (LMOf2365_1789).
3) 5'-Phosphoribosylglycinamide <=> 5'-Phosphoribosyl-N-formylglycinamide. 10-Formyltetrahydrofolate + 5'-Phosphoribosylglycinamide <=> Tetrahydrofolate + 5'-Phosphoribosyl-N-formylglycinamide (R04325, EC 2.1.2.2). Catalysed by phosphoribosylglycinamide formyltransferase 1: purN (LMOf2365_1791).
4) 5'-Phosphoribosyl-N-formylglycinamide <=> 2-(Formamido)-N1-(5'-phosphoribosyl)acetamidine. ATP + 5'-Phosphoribosyl-N-formylglycinamide + L-Glutamine + H2O <=> ADP + Orthophosphate + 2-(Formamido)-N1-(5'-phosphoribosyl)acetamidine + L-Glutamate (R04463, EC 6.3.5.3). Catalysed by phosphoribosylformylglycinamidine synthase subunit PurS: purS (LMOf2365_1796); phosphoribosylformylglycinamidine synthase subunit PurQ / glutaminase: purQ (LMOf2365_1795); phosphoribosylformylglycinamidine synthase subunit PurL: purL (LMOf2365_1794).
5) 2-(Formamido)-N1-(5'-phosphoribosyl)acetamidine <=> Aminoimidazole ribotide. ATP + 2-(Formamido)-N1-(5'-phosphoribosyl)acetamidine <=> ADP + Orthophosphate + Aminoimidazole ribotide (R04208, EC 6.3.3.1). Catalysed by phosphoribosylformylglycinamidine cyclo-ligase: purM (LMOf2365_1792).
6) Aminoimidazole ribotide <=> 5-Carboxyamino-1-(5-phospho-D-ribosyl)imidazole. ATP + Aminoimidazole ribotide + HCO3- <=> ADP + Orthophosphate + 5-Carboxyamino-1-(5-phospho-D-ribosyl)imidazole (R07404, EC 6.3.4.18). Catalysed by 5-(carboxyamino)imidazole ribonucleotide synthase: purK (LMOf2365_1799).
7) 5-Carboxyamino-1-(5-phospho-D-ribosyl)imidazole <=> 1-(5-Phospho-D-ribosyl)-5-amino-4-imidazolecarboxylate (R07405, EC 5.4.99.18). Catalysed by 5-(carboxyamino)imidazole ribonucleotide mutase: purE (LMOf2365_1800).
8) 1-(5-Phospho-D-ribosyl)-5-amino-4-imidazolecarboxylate <=> 1-(5'-Phosphoribosyl)-5-amino-4-(N-succinocarboxamide)-imidazole. ATP + 1-(5-Phospho-D-ribosyl)-5-amino-4-imidazolecarboxylate + L-Aspartate <=> ADP + Orthophosphate + 1-(5'-Phosphoribosyl)-5-amino-4-(N-succinocarboxamide)-imidazole (R04591, EC 6.3.2.6). Catalysed by phosphoribosylaminoimidazole-succinocarboxamide synthase: purC (LMOf2365_1797).
9) 1-(5'-Phosphoribosyl)-5-amino-4-(N-succinocarboxamide)-imidazole <=> 1-(5'-Phosphoribosyl)-5-amino-4-imidazolecarboxamide. 1-(5'-Phosphoribosyl)-5-amino-4-(N-succinocarboxamide)-imidazole <=> Fumarate + 1-(5'-Phosphoribosyl)-5-amino-4-imidazolecarboxamide (R04559, EC 4.3.2.2). Catalysed by adenylosuccinate lyase: purB (LMOf2365_1798).
10) 1-(5'-Phosphoribosyl)-5-amino-4-imidazolecarboxamide <=> 1-(5'-Phosphoribosyl)-5-formamido-4-imidazolecarboxamide. 10-Formyltetrahydrofolate + 1-(5'-Phosphoribosyl)-5-amino-4-imidazolecarboxamide <=> Tetrahydrofolate + 1-(5'-Phosphoribosyl)-5-formamido-4-imidazolecarboxamide (R04560, EC 2.1.2.3). Catalysed by phosphoribosylaminoimidazolecarboxamide formyltransferase / IMP cyclohydrolase: purH (LMOf2365_1790).
11) 1-(5'-Phosphoribosyl)-5-formamido-4-imidazolecarboxamide <=> IMP. IMP + H2O <=> 1-(5'-Phosphoribosyl)-5-formamido-4-imidazolecarboxamide (R01127, EC 3.5.4.10). Catalysed by phosphoribosylaminoimidazolecarboxamide formyltransferase / IMP cyclohydrolase: purH.

## Histidine biosynthesis, PRPP => histidine (module M00026, complete in this genome)
1) 5-Phospho-alpha-D-ribose 1-diphosphate <=> 1-(5-Phospho-D-ribosyl)-ATP. 1-(5-Phospho-D-ribosyl)-ATP + Diphosphate <=> ATP + 5-Phospho-alpha-D-ribose 1-diphosphate (R01071, EC 2.4.2.17). Catalysed by ATP phosphoribosyltransferase: hisG (LMOf2365_0597); ATP phosphoribosyltransferase regulatory subunit: LMOf2365_0598.
2) 1-(5-Phospho-D-ribosyl)-ATP <=> Phosphoribosyl-AMP. 1-(5-Phospho-D-ribosyl)-ATP + H2O <=> Phosphoribosyl-AMP + Diphosphate (R04035, EC 3.6.1.31). Catalysed by phosphoribosyl-ATP pyrophosphohydrolase: hisE (LMOf2365_0590).
3) Phosphoribosyl-AMP <=> 5-(5-Phospho-D-ribosylaminoformimino)-1-(5-phosphoribosyl)-imidazole-4-carboxamide. Phosphoribosyl-AMP + H2O <=> 5-(5-Phospho-D-ribosylaminoformimino)-1-(5-phosphoribosyl)-imidazole-4-carboxamide (R04037, EC 3.5.4.19). Catalysed by phosphoribosyl-AMP cyclohydrolase: hisI (LMOf2365_0591).
4) 5-(5-Phospho-D-ribosylaminoformimino)-1-(5-phosphoribosyl)-imidazole-4-carboxamide <=> N-(5'-Phospho-D-1'-ribulosylformimino)-5-amino-1-(5''-phospho-D-ribosyl)-4-imidazolecarboxamide (R04640, EC 5.3.1.16). Catalysed by phosphoribosylformimino-5-aminoimidazole carboxamide ribotide isomerase: hisA (LMOf2365_0593).
5) N-(5'-Phospho-D-1'-ribulosylformimino)-5-amino-1-(5''-phospho-D-ribosyl)-4-imidazolecarboxamide <=> D-erythro-1-(Imidazol-4-yl)glycerol 3-phosphate. N-(5'-Phospho-D-1'-ribulosylformimino)-5-amino-1-(5''-phospho-D-ribosyl)-4-imidazolecarboxamide + L-Glutamine <=> D-erythro-1-(Imidazol-4-yl)glycerol 3-phosphate + 1-(5'-Phosphoribosyl)-5-amino-4-imidazolecarboxamide + L-Glutamate (R04558, EC 4.3.2.10). Catalysed by imidazole glycerol-phosphate synthase subunit HisF: hisF (LMOf2365_0592); imidazole glycerol-phosphate synthase subunit HisH: hisH (LMOf2365_0594).
6) D-erythro-1-(Imidazol-4-yl)glycerol 3-phosphate <=> 3-(Imidazol-4-yl)-2-oxopropyl phosphate. D-erythro-1-(Imidazol-4-yl)glycerol 3-phosphate <=> 3-(Imidazol-4-yl)-2-oxopropyl phosphate + H2O (R03457, EC 4.2.1.19). Catalysed by imidazoleglycerol-phosphate dehydratase: hisB (LMOf2365_0595).
7) 3-(Imidazol-4-yl)-2-oxopropyl phosphate <=> L-Histidinol phosphate. L-Histidinol phosphate + 2-Oxoglutarate <=> 3-(Imidazol-4-yl)-2-oxopropyl phosphate + L-Glutamate (R03243, EC 2.6.1.9). Catalysed by histidinol-phosphate aminotransferase: hisC (LMOf2365_1954).
8) L-Histidinol phosphate <=> L-Histidinol. L-Histidinol phosphate + H2O <=> L-Histidinol + Orthophosphate (R03013, EC 3.1.3.15). Catalysed by histidinol-phosphatase (PHP family): hisK (LMOf2365_0599).
9) L-Histidinol <=> L-Histidinal. L-Histidinol + NAD+ <=> L-Histidinal + NADH + H+ (R03012, EC 1.1.1.23). Catalysed by histidinol dehydrogenase: hisD (LMOf2365_0596).
10) L-Histidinal <=> L-Histidine. L-Histidinal + H2O + NAD+ <=> L-Histidine + NADH + H+ (R01163, EC 1.1.1.23). Catalysed by histidinol dehydrogenase: hisD.

## Glycolysis (Embden-Meyerhof pathway), glucose => pyruvate (module M00001, complete in this genome)
1) alpha-D-Glucose <=> alpha-D-Glucose 6-phosphate. ATP + alpha-D-Glucose <=> ADP + alpha-D-Glucose 6-phosphate (R01786, EC 2.7.1.2). Catalysed by glucokinase: glcK (LMOf2365_1356).
2) alpha-D-Glucose 6-phosphate <=> D-Fructose 6-phosphate. Reaction R13199 (pgi), as in step 9 of module M00004.
3) D-Fructose 6-phosphate <=> D-Fructose 1,6-bisphosphate. ATP + D-Fructose 6-phosphate <=> ADP + D-Fructose 1,6-bisphosphate (R00756, EC 2.7.1.11). Catalysed by 6-phosphofructokinase 1: pfk (LMOf2365_1593).
4) D-Fructose 1,6-bisphosphate <=> Glycerone phosphate + D-Glyceraldehyde 3-phosphate (R01068, EC 4.1.2.13). Catalysed by fructose-bisphosphate aldolase, class II: LMOf2365_0379, LMOf2365_2167, LMOf2365_2168.
5) Glycerone phosphate <=> D-Glyceraldehyde 3-phosphate. D-Glyceraldehyde 3-phosphate <=> Glycerone phosphate (R01015, EC 5.3.1.1). Catalysed by triosephosphate isomerase (TIM): tpiA-1 (LMOf2365_0366), tpiA-2 (LMOf2365_2430).
6) D-Glyceraldehyde 3-phosphate <=> 3-Phospho-D-glyceroyl phosphate. D-Glyceraldehyde 3-phosphate + Orthophosphate + NAD+ <=> 3-Phospho-D-glyceroyl phosphate + NADH + H+ (R01061, EC 1.2.1.12). Catalysed by glyceraldehyde 3-phosphate dehydrogenase (phosphorylating): gap (LMOf2365_2432).
7) 3-Phospho-D-glyceroyl phosphate <=> 3-Phospho-D-glycerate. ATP + 3-Phospho-D-glycerate <=> ADP + 3-Phospho-D-glyceroyl phosphate (R01512, EC 2.7.2.3). Catalysed by phosphoglycerate kinase: pgk (LMOf2365_2431).
8) 3-Phospho-D-glycerate <=> 2-Phospho-D-glycerate. 2-Phospho-D-glycerate <=> 3-Phospho-D-glycerate (R01518, EC 5.4.2.11, 5.4.2.12). Catalysed by 2,3-bisphosphoglycerate-dependent phosphoglycerate mutase: gpm (LMOf2365_2238); 2,3-bisphosphoglycerate-independent phosphoglycerate mutase: gpmA (LMOf2365_2429).
9) 2-Phospho-D-glycerate <=> Phosphoenolpyruvate. 2-Phospho-D-glycerate <=> Phosphoenolpyruvate + H2O (R00658, EC 4.2.1.11). Catalysed by enolase 1/2/3: eno (LMOf2365_2428).
10) Phosphoenolpyruvate <=> Pyruvate. ATP + Pyruvate <=> ADP + Phosphoenolpyruvate (R00200, EC 2.7.1.40). Catalysed by pyruvate kinase: pyk (LMOf2365_1592).

## Lysine biosynthesis, acetyl-DAP pathway, aspartate => lysine (module M00525, complete in this genome)
1) L-Aspartate <=> 4-Phospho-L-aspartate. ATP + L-Aspartate <=> ADP + 4-Phospho-L-aspartate (R00480, EC 2.7.2.4). Catalysed by aspartate kinase: LMOf2365_1244, LMOf2365_1455, LMOf2365_2345.
